KBase model GCF_000219725.1: Fatty acid biosynthesis
Organism: Gracilinema caldarium DSM 7334
21 reactions and 13 genes.
The model file names no subsystems; reactions are grouped by the subsystem or pathway that their identifiers have in BiGG, VMH, KEGG or MetaCyc, so a group may be only a fragment of its pathway.

1. biotin-carboxyl-carrier-protein:carbon-dioxide ligase (ADP-forming) (rxn06672_c0), EC 6.3.4.14
   ATP + H2CO3 + Holo-[carboxylase] <-> ADP + Phosphate + H+ + Carboxybiotin-carboxyl-carrier protein  (cytosol)
   Genes: SPICA_RS06670 and SPICA_RS10360

2. [Acyl-carrier-protein] acetyltransferase (rxn05458_c0)
   CoA + H+ + hexadecanoyl-acp <-> Palmitoyl-CoA + ACP  (cytosol)
   Genes: SPICA_RS10330

3. Malonyl-CoA:[acyl-carrier-protein] S-malonyltransferase (rxn05465_c0), EC 2.3.1.39, 2.3.1.85, 2.3.1.86
   H+ + Malonyl-CoA + ACP <-> CoA + Malonyl-acyl-carrierprotein-  (cytosol)
   Genes: SPICA_RS10330

4. butyryl-[acyl-carrier protein]:malonyl-[acyl-carrier-protein] C-acyltransferase (decarboxylating) (rxn05346_c0), EC 2.3.1.179, 2.3.1.180, 2.3.1.41
   Butyryl-ACP + Malonyl-acyl-carrierprotein- -> CO2 + 3-Oxohexanoyl-[acp] + ACP  (cytosol)
   Genes: SPICA_RS10340 and SPICA_RS10325

5. (3R)-3-Hydroxyhexanoyl-[acyl-carrier-protein]:NADP+ oxidoreductase (rxn05337_c0), EC 1.1.1.100, 2.3.1.85, 2.3.1.86
   NADP + D-3-Hydroxyhexanoyl-[acp] <-> NADPH + 3-Oxohexanoyl-[acp]  (cytosol)
   Genes: SPICA_RS10335 and SPICA_RS01550 and SPICA_RS02625

6. acetyl-CoA:[acyl-carrier-protein] S-acetyltransferase (rxn05349_c0), EC 2.3.1.179, 2.3.1.180, 2.3.1.38
   Acetyl-CoA + ACP <-> CoA + Acetyl-ACP  (cytosol)
   Genes: SPICA_RS10325 and SPICA_RS10340

7. Acyl-[acyl-carrier-protein]:malonyl-[acyl-carrier-protein] C-acyltransferase (decarboxylating) (rxn05347_c0), EC 2.3.1.179, 2.3.1.180, 2.3.1.41
   Malonyl-acyl-carrierprotein- + Acetyl-ACP -> CO2 + Acetoacetyl-ACP + ACP  (cytosol)
   Genes: SPICA_RS10340 and SPICA_RS10325

8. (3R)-3-Hydroxybutanoyl-[acyl-carrier protein]:NADP+ oxidoreductase (rxn05339_c0), EC 1.1.1.100, 2.3.1.85, 2.3.1.86
   NADP + (R)-3-Hydroxybutanoyl-[acyl-carrier protein] <-> NADPH + Acetoacetyl-ACP  (cytosol)
   Genes: SPICA_RS10335 and SPICA_RS02625 and SPICA_RS01550

9. fatty-acyl-ACP synthase (n-C14:0ACP), mitochondrial (rxn09436_c0)
   H2O + 2 NADP + CO2 + Myristoyl-ACP + ACP -> 2 NADPH + 2 H+ + Dodecanoyl-ACP + Malonyl-acyl-carrierprotein-  (cytosol)

10. dodecanoyl-[acyl-carrier-protein]:malonyl-[acyl-carrier-protein] C-acyltransferase (decarboxylating) (rxn05345_c0), EC 2.3.1.179, 2.3.1.180, 2.3.1.41
   Dodecanoyl-ACP + Malonyl-acyl-carrierprotein- -> CO2 + 3-oxotetradecanoyl-acp + ACP  (cytosol)
   Genes: SPICA_RS10340 and SPICA_RS10325

11. (3R)-3-Hydroxytetradecanoyl-[acyl-carrier-protein]:NADP+ oxidoreductase (rxn05342_c0), EC 1.1.1.100, 2.3.1.85, 2.3.1.86
   NADP + HMA <-> NADPH + 3-oxotetradecanoyl-acp  (cytosol)
   Genes: SPICA_RS10335 and SPICA_RS02625 and SPICA_RS01550

12. hexanoyl-[acyl-carrier protein]:malonyl-[acyl-carrier-protein] C-acyltransferase (decarboxylating) (rxn05350_c0), EC 2.3.1.179, 2.3.1.180, 2.3.1.41
   H+ + Hexanoyl-ACP + Malonyl-acyl-carrierprotein- -> CO2 + 3-oxooctanoyl-acp + ACP  (cytosol)
   Genes: SPICA_RS10325 and SPICA_RS10340

13. (3R)-3-Hydroxyoctanoyl-[acyl-carrier-protein]:NADP+ oxidoreductase (rxn05341_c0), EC 1.1.1.100, 2.3.1.85, 2.3.1.86
   NADP + (R)-3-Hydroxyoctanoyl-[acyl-carrier protein] <-> NADPH + H+ + 3-oxooctanoyl-acp  (cytosol)
   Genes: SPICA_RS10335 and SPICA_RS02625 and SPICA_RS01550

14. Decanoyl-[acyl-carrier protein]:malonyl-[acyl-carrier-protein] C-acyltransferase (decarboxylating) (rxn05348_c0), EC 2.3.1.179, 2.3.1.180, 2.3.1.41
   Decanoyl-ACP + Malonyl-acyl-carrierprotein- -> CO2 + 3-oxododecanoyl-acp + ACP  (cytosol)
   Genes: SPICA_RS10325 and SPICA_RS10340

15. (3R)-3-Hydroxydodecanoyl-[acyl-carrier-protein]:NADP+ oxidoreductase (rxn05340_c0), EC 1.1.1.100, 2.3.1.85, 2.3.1.86
   NADP + D-3-Hydroxydodecanoyl-[acp] <-> NADPH + 3-oxododecanoyl-acp  (cytosol)
   Genes: SPICA_RS10335 and SPICA_RS02625 and SPICA_RS01550

16. Tetradecanoyl-[acyl-carrier protein]:malonyl-[acyl-carrier-protein] C-acyltransferase (decarboxylating) (rxn05344_c0), EC 2.3.1.179, 2.3.1.180, 2.3.1.41
   Myristoyl-ACP + Malonyl-acyl-carrierprotein- -> CO2 + 3-oxohexadecanoyl-acp + ACP  (cytosol)
   Genes: SPICA_RS10340 and SPICA_RS10325

17. (3R)-3-Hydroxypalmitoyl-[acyl-carrier-protein]:NADP+ oxidoreductase (rxn05336_c0), EC 1.1.1.100, 2.3.1.85, 2.3.1.86
   NADP + R-3-hydroxypalmitoyl-acyl-carrierprotein- <-> NADPH + 3-oxohexadecanoyl-acp  (cytosol)
   Genes: SPICA_RS10335 and SPICA_RS01550 and SPICA_RS02625

18. Octanoyl-[acyl-carrier protein]:malonyl-[acyl-carrier-protein] C-acyltransferase (decarboxylating) (rxn05343_c0), EC 2.3.1.179, 2.3.1.180, 2.3.1.41
   Octanoyl-ACP + Malonyl-acyl-carrierprotein- -> CO2 + 3-oxodecanoyl-acp + ACP  (cytosol)
   Genes: SPICA_RS10325 and SPICA_RS10340

19. (3R)-3-Hydroxydecanoyl-[acyl-carrier-protein]:NADP+ oxidoreductase (rxn05338_c0), EC 1.1.1.100, 2.3.1.85, 2.3.1.86
   NADP + (R)-3-Hydroxydecanoyl-[acyl-carrier protein] <-> NADPH + H+ + 3-oxodecanoyl-acp  (cytosol)
   Genes: SPICA_RS10335 and SPICA_RS01550 and SPICA_RS02625

20. fatty-acid--CoA ligase (hexadecenoate), peroxisomal (rxn09450_c0)
   ATP + CoA + hexadecenoate -> PPi + AMP + Hexadecenoyl-CoA  (cytosol)
   Genes: SPICA_RS11830 and SPICA_RS01490 and SPICA_RS14460 and SPICA_RS14065 and SPICA_RS12320

21. Palmitate:CoA ligase (AMP-forming) (rxn00947_c0), EC 6.2.1.3
   ATP + CoA + Palmitate -> PPi + AMP + H+ + Palmitoyl-CoA  (cytosol)
   Genes: SPICA_RS11830 and SPICA_RS01490 and SPICA_RS14460 and SPICA_RS14065 and SPICA_RS12320